Pathway: Valine, leucine and isoleucine degradation - Psychrobacillus sp. L3
KEGG pathway psyl00280
Organism: Psychrobacillus sp. L3 (Prokaryotes > Bacteria > Bacilli > Psychrobacillus)
The steps and any description are KEGG's general ones. This genome's genes are matched to them by orthology.
Only part of this genome's gene assignments is listed here.
Class: Metabolism > Amino acid metabolism

Reactions:
* Enzyme N6-(dihydrolipoyl)lysine => Enzyme N6-(lipoyl)lysine. Enzyme N6-(dihydrolipoyl)lysine + NAD+ <=> Enzyme N6-(lipoyl)lysine + NADH + H+ (R07618, EC 1.8.1.4). Catalysed by dihydrolipoyl dehydrogenase: lpdA (ACEPXD_10820).
* (R)-Methylmalonyl-CoA <=> Succinyl-CoA (R00833, EC 5.4.99.2). Catalysed by methylmalonyl-CoA mutase: scpA (ACEPXD_10650).
